One subsystem of AGORA2 Escherichia coli FDA504, a genome-scale metabolic model of Escherichia coli FDA504, version 2.01: 205 reactions and 75 genes (part 2 of 2).

reaction | equation | compartment | EC | gene rule | PMID
anteisoheptadecanoyl-phosphatidylserine decarboxylase | H+ + Phosphatidylserine (14-methyl-hexadecanoyl, anteiso-C17) → CO2 + Phosphatidylethanolamine (14-methyl-hexadecanoyl, anteiso-C17) | cytosol | 4.1.1.65 | BC21_RS00490 | -
isotetradecanoyl-glycerol-3-phosphate O-acyltransferase | Glycerol 3-phosphate + H+ + fa1coa,Iso-C14:0 CoA Isotetradecanoyl-CoA → 1-isotetradecanoyl-sn-glycerol 3-phosphate (12-methyl-tridecanoyl, iso-C14) + CoA | cytosol | 2.3.1.15 | (WP_001272796.1 or BC21_RS01100) or (BC21_RS06005 and BC21_RS16870) | -
isotetradecanoyl-1-acylglycerol-3-phosphate O-acyltransferase | 1-isotetradecanoyl-sn-glycerol 3-phosphate (12-methyl-tridecanoyl, iso-C14) + fa1coa,Iso-C14:0 CoA Isotetradecanoyl-CoA → CoA + H+ + 1,2-diisotetradecanoyl-sn-glycerol 3-phosphate (12-methyl-tridecanoyl, iso-C14) | cytosol | 2.3.1.51 | WP_000965712.1 or BC21_RS06185 | -
isotetradecanoyl-phosphatidate cytidylyltransferase | CTP + H+ + 1,2-diisotetradecanoyl-sn-glycerol 3-phosphate (12-methyl-tridecanoyl, iso-C14) → CDP-1,2-diisotetradecanoylglycerol (12-methyl-tridecanoyl, iso-C14) + Diphosphate | cytosol | 2.7.7.41 | WP_000922446.1 or BC21_RS14685 or WP_000890958.1 or BC21_RS22475 | -
isotetradecanoyl-CDPdiacylglycerolsn-glycerol-3-phosphate 3-phosphatidyltransferase | CDP-1,2-diisotetradecanoylglycerol (12-methyl-tridecanoyl, iso-C14) + Glycerol 3-phosphate → CMP + H+ + Phosphatidylglycerophosphate (12-methyltridecanoyl, iso-C14) | cytosol | 2.7.8.5 | BC21_RS11940 or WP_001160187.1 or BC21_RS14690 | -
isotetradecanoyl-Phosphatidylglycerophosphate phosphohydrolase | H2O + Phosphatidylglycerophosphate (12-methyltridecanoyl, iso-C14) → Phosphatidylglycerol (12-methyltridecanoyl, iso-C14) + phosphate | cytosol | 3.1.3.27 | (WP_000154043.1 or BC21_RS21140) or (WP_001256538.1 or BC21_RS15215) | -
isotetradecanoyl-CDPdiacylglycerol-serine O-phosphatidyltransferase | CDP-1,2-diisotetradecanoylglycerol (12-methyl-tridecanoyl, iso-C14) + L-serine → CMP + H+ + Phosphatidylserine (12-methyl-tridecanoyl, iso-C14) | cytosol | 2.7.8.8 | BC21_RS08215 | -
isotetradecanoyl-phosphatidylserine decarboxylase | H+ + Phosphatidylserine (12-methyl-tridecanoyl, iso-C14) → CO2 + Phosphatidylethanolamine (12-methyl-tridecanoyl, iso-C14) | cytosol | 4.1.1.65 | BC21_RS00490 | -
isopentadecanoyl-glycerol-3-phosphate O-acyltransferase | Glycerol 3-phosphate + H+ + fa3coa,Iso-C15:0 CoA Isopentadecanoyl-CoA → 1-isopentadecanoyl-sn-glycerol 3-phosphate (13-methyl-tetradecanoyl, iso-C15) + CoA | cytosol | 2.3.1.15 | (BC21_RS01100 or WP_001272796.1) or (BC21_RS06005 and BC21_RS16870) | -
isopentadecanoyl-1-acylglycerol-3-phosphate O-acyltransferase | 1-isopentadecanoyl-sn-glycerol 3-phosphate (13-methyl-tetradecanoyl, iso-C15) + fa3coa,Iso-C15:0 CoA Isopentadecanoyl-CoA → CoA + H+ + 1,2-diisopentadecanoyl-sn-glycerol 3-phosphate (13-methyl-tetradecanoyl, iso-C15) | cytosol | 2.3.1.51 | BC21_RS06185 or WP_000965712.1 | -
isopentadecanoyl-phosphatidate cytidylyltransferase | CTP + H+ + 1,2-diisopentadecanoyl-sn-glycerol 3-phosphate (13-methyl-tetradecanoyl, iso-C15) → CDP-1,2-diisopentadecanoylglycerol (13-methyl-tetradecanoyl, iso-C15) + Diphosphate | cytosol | 2.7.7.41 | BC21_RS14685 or WP_000922446.1 or WP_000890958.1 or BC21_RS22475 | -
isopentadecanoyl-CDPdiacylglycerolsn-glycerol-3-phosphate 3-phosphatidyltransferase | CDP-1,2-diisopentadecanoylglycerol (13-methyl-tetradecanoyl, iso-C15) + Glycerol 3-phosphate → CMP + H+ + Phosphatidylglycerophosphate (13-methyltetradecanoyl, iso-C15) | cytosol | 2.7.8.5 | BC21_RS11940 or BC21_RS14690 or WP_001160187.1 | -
isopentadecanoyl-Phosphatidylglycerophosphate phosphohydrolase | H2O + Phosphatidylglycerophosphate (13-methyltetradecanoyl, iso-C15) → Phosphatidylglycerol (13-methyltetradecanoyl, iso-C15) + phosphate | cytosol | 3.1.3.27 | (WP_000154043.1 or BC21_RS21140) or (WP_001256538.1 or BC21_RS15215) | -
isopentadecanoyl-CDPdiacylglycerol-serine O-phosphatidyltransferase | CDP-1,2-diisopentadecanoylglycerol (13-methyl-tetradecanoyl, iso-C15) + L-serine → CMP + H+ + Phosphatidylserine (13-methyl-tetradecanoyl, iso-C15) | cytosol | 2.7.8.8 | BC21_RS08215 | -
isopentadecanoyl-phosphatidylserine decarboxylase | H+ + Phosphatidylserine (13-methyl-tetradecanoyl, iso-C15) → CO2 + Phosphatidylethanolamine (13-methyl-tetradecanoyl, iso-C15) | cytosol | 4.1.1.65 | BC21_RS00490 | -
isohexadecanoyl-glycerol-3-phosphate O-acyltransferase | Glycerol 3-phosphate + H+ + fa6coa,Iso-C16:0 CoA Isohexadecanoyl-CoA → 1-isohexadecanoyl-sn-glycerol 3-phosphate (14-methyl-pentadecanoyl, iso-C16) + CoA | cytosol | 2.3.1.15 | (WP_001272796.1 or BC21_RS01100) or (BC21_RS06005 and BC21_RS16870) | -
isohexadecanoyl-1-acylglycerol-3-phosphate O-acyltransferase | 1-isohexadecanoyl-sn-glycerol 3-phosphate (14-methyl-pentadecanoyl, iso-C16) + fa6coa,Iso-C16:0 CoA Isohexadecanoyl-CoA → CoA + H+ + 1,2-diisohexadecanoyl-sn-glycerol 3-phosphate (14-methyl-pentadecanoyl, iso-C16) | cytosol | 2.3.1.51 | WP_000965712.1 or BC21_RS06185 | -
isohexadecanoyl-phosphatidate cytidylyltransferase | CTP + H+ + 1,2-diisohexadecanoyl-sn-glycerol 3-phosphate (14-methyl-pentadecanoyl, iso-C16) → CDP-1,2-diisohexadecanoylglycerol (14-methyl-pentadecanoyl, iso-C16) + Diphosphate | cytosol | 2.7.7.41 | BC21_RS14685 or WP_000922446.1 or WP_000890958.1 or BC21_RS22475 | -
isohexadecanoyl-CDPdiacylglycerolsn-glycerol-3-phosphate 3-phosphatidyltransferase | CDP-1,2-diisohexadecanoylglycerol (14-methyl-pentadecanoyl, iso-C16) + Glycerol 3-phosphate → CMP + H+ + Phosphatidylglycerophosphate (14-methylpentadecanoyl, iso-C16) | cytosol | 2.7.8.5 | BC21_RS11940 or BC21_RS14690 or WP_001160187.1 | -
isohexadecanoyl-Phosphatidylglycerophosphate phosphohydrolase | H2O + Phosphatidylglycerophosphate (14-methylpentadecanoyl, iso-C16) → Phosphatidylglycerol (14-methylpentadecanoyl, iso-C16) + phosphate | cytosol | 3.1.3.27 | (BC21_RS21140 or WP_000154043.1) or (BC21_RS15215 or WP_001256538.1) | -
isohexadecanoyl-CDPdiacylglycerol-serine O-phosphatidyltransferase | CDP-1,2-diisohexadecanoylglycerol (14-methyl-pentadecanoyl, iso-C16) + L-serine → CMP + H+ + Phosphatidylserine (14-methyl-pentadecanoyl, iso-C16) | cytosol | 2.7.8.8 | BC21_RS08215 | -
isohexadecanoyl-phosphatidylserine decarboxylase | H+ + Phosphatidylserine (14-methyl-pentadecanoyl, iso-C16) → CO2 + Phosphatidylethanolamine (14-methyl-pentadecanoyl, iso-C16) | cytosol | 4.1.1.65 | BC21_RS00490 | -
isoheptadecanoyl-glycerol-3-phosphate O-acyltransferase | Glycerol 3-phosphate + fa11coa, Iso-C17:0 CoA Isoheptadecanoyl-CoA → 1-isoheptadecanoyl-sn-glycerol 3-phosphate (15-methyl-hexadecanoyl, iso-C17) + CoA | cytosol | 2.3.1.15 | (BC21_RS01100 or WP_001272796.1) or (BC21_RS16870 and BC21_RS06005) | -
isoheptadecanoyl-1-acylglycerol-3-phosphate O-acyltransferase | 1-isoheptadecanoyl-sn-glycerol 3-phosphate (15-methyl-hexadecanoyl, iso-C17) + fa11coa, Iso-C17:0 CoA Isoheptadecanoyl-CoA → CoA + 1,2-diisoheptadecanoyl-sn-glycerol 3-phosphate (15-methyl-hexadecanoyl, iso-C17) | cytosol | 2.3.1.51 | BC21_RS06185 or WP_000965712.1 | -
isoheptadecanoyl-phosphatidate cytidylyltransferase | CTP + H+ + 1,2-diisoheptadecanoyl-sn-glycerol 3-phosphate (15-methyl-hexadecanoyl, iso-C17) → CDP-1,2-diisoheptadecanoylglycerol (15-methyl-hexadecanoyl, iso-C17) + Diphosphate | cytosol | 2.7.7.41 | BC21_RS14685 or WP_000922446.1 or WP_000890958.1 or BC21_RS22475 | -
isoheptadecanoyl-CDPdiacylglycerolsn-glycerol-3-phosphate 3-phosphatidyltransferase | CDP-1,2-diisoheptadecanoylglycerol (15-methyl-hexadecanoyl, iso-C17) + Glycerol 3-phosphate → CMP + H+ + Phosphatidylglycerophosphate (15-methyl-hexadecanoyl, iso-C17) | cytosol | 2.7.8.5 | BC21_RS11940 or WP_001160187.1 or BC21_RS14690 | -
isoheptadecanoyl-Phosphatidylglycerophosphate phosphohydrolase | H2O + Phosphatidylglycerophosphate (15-methyl-hexadecanoyl, iso-C17) → Phosphatidylglycerol (15-methyl-hexadecanoyl, iso-C17) + phosphate | cytosol | 3.1.3.27 | (WP_000154043.1 or BC21_RS21140) or (WP_001256538.1 or BC21_RS15215) | -
isoheptadecanoyl-CDPdiacylglycerol-serine O-phosphatidyltransferase | CDP-1,2-diisoheptadecanoylglycerol (15-methyl-hexadecanoyl, iso-C17) + L-serine → CMP + H+ + Phosphatidylserine (15-methyl-hexadecanoyl, iso-C17) | cytosol | 2.7.8.8 | BC21_RS08215 | -
isoheptadecanoyl-phosphatidylserine decarboxylase | H+ + Phosphatidylserine (15-methyl-hexadecanoyl, iso-C17) → CO2 + Phosphatidylethanolamine (15-methyl-hexadecanoyl, iso-C17) | cytosol | 4.1.1.65 | BC21_RS00490 | -
Glycerol-3-Phosphate Dehydrogenase (NAD) | Glycerol 3-phosphate + NAD+ ⇌ Dihydroxyacetone phosphate + H+ + NADH | cytosol | 1.1.1.94 | BC21_RS03380 or BC21_RS03380 | -
Alkaline Phosphatase | Dihydroxyacetone phosphate + H2O → glycerone + phosphate | cytosol | 3.1.3.1 | (WP_001301493.1 or BC21_RS21315) or (WP_000114286.1 or WP_000985542.1) | -
Acyl-CoA:glycerone-phosphate O-acyltransferase | Acyl coenzyme A + Dihydroxyacetone phosphate ⇌ 1-acylglycerone 3-phosphate(2-) + CoA + H+ | cytosol | - | BC21_RS01280 or WP_001122786.1 | -
glycerol-3-phosphate dehydrogenase (NADP) | Glycerol 3-phosphate + NADP+ → Dihydroxyacetone phosphate + H+ + NADPH | cytosol | 1.1.1.94 | BC21_RS03380 or BC21_RS03380 | -
glycerol-3-phosphate dehydrogenase (ubiquinone-8) | Glycerol 3-phosphate + Ubiquinone-8 → Dihydroxyacetone phosphate + Ubiquinol-8 | cytosol | 1.1.99.5 | WP_000448121.1 | -
glycerol-3-phosphate dehydrogenase (menaquinone-8) | Glycerol 3-phosphate + Menaquinone 8 → Dihydroxyacetone phosphate + Menaquinol 8 | cytosol | 1.1.99.5 | BC21_RS04405 or ((BC21_RS09785 or WP_001209872.1) and BC21_RS09790) | -
glycerol-3-phosphate dehydrogenase (demethylmenaquinone-8) | 2-Demethylmenaquinone 8 + Glycerol 3-phosphate → 2-Demethylmenaquinol 8 + Dihydroxyacetone phosphate | cytosol | 1.1.99.5 | BC21_RS04405 or ((WP_001209872.1 or BC21_RS09785) and BC21_RS09790) | -
glycerol 3 phosphate dehydrogenase FAD irreversible | FAD + Glycerol 3-phosphate → Dihydroxyacetone phosphate + FADH2 | cytosol | - | (BC21_RS09785 or WP_001209872.1) or BC21_RS04405 or BC21_RS09790 or WP_000448121.1 | -
Glycerol:NADP+ Oxidoreductase | Glycerol + NADP+ ⇌ D-Glyceraldehyde + H+ + NADPH | cytosol | 1.1.1.72 | WP_001186359.1 | -
Phosphatidylserine syntase (n-C14:0) | CDP-1,2-ditetradecanoylglycerol + L-serine → CMP + H+ + phosphatidylserine (ditetradecanoyl, n-C14:0) | cytosol | 2.7.8.8 | BC21_RS08215 | -
Phosphatidylserine decarboxylase (n-C14:0) | H+ + phosphatidylserine (ditetradecanoyl, n-C14:0) → CO2 + phosphatidylethanolamine (ditetradecanoyl, n-C14:0) | cytosol | 4.1.1.65 | BC21_RS00490 | -
N-Acyl-L-amino-acid amidohydrolase | N-Acyl-L-amino acid + H2O ⇌ R total + H+ + L-2-Amino acid | cytosol | - | WP_001277793.1 | -
6-carboxyhexanoate-CoA ligase | ATP + CoA + Pimelate → AMP + Pimeloyl-CoA + Diphosphate | cytosol | 6.2.1.14 | - | -
diacylglycerol kinase (n-C12:0) | 1,2-Diacyl-sn-glycerol (didodecanoyl, n-C12:0) + ATP → ADP + H+ + 1,2-didodecanoyl-sn-glycerol 3-phosphate | cytosol | 2.7.1.107 | BC21_RS17470 or BC21_RS01095 or WP_000002907.1 or WP_000024297.1 | -
diacylglycerol kinase (n-C14:0) | 1,2-Diacyl-sn-glycerol (ditetradecanoyl, n-C14:0) + ATP → ADP + H+ + 1,2-ditetradecanoyl-sn-glycerol 3-phosphate | cytosol | 2.7.1.107 | BC21_RS17470 or BC21_RS01095 or WP_000024297.1 or WP_000002907.1 | -
diacylglycerol kinase (n-C14:1) | 1,2-Diacyl-sn-glycerol (ditetradec-7-enoyl, n-C14:1) + ATP → ADP + H+ + 1,2-ditetradec-7-enoyl-sn-glycerol 3-phosphate | cytosol | 2.7.1.107 | WP_000024297.1 or WP_000002907.1 or BC21_RS01095 or BC21_RS17470 | -
diacylglycerol kinase (n-C16:0) | 1,2-Diacyl-sn-glycerol (dihexadecanoyl, n-C16:0) + ATP → ADP + H+ + 1,2-dihexadecanoyl-sn-glycerol 3-phosphate | cytosol | 2.7.1.107 | BC21_RS01095 or BC21_RS17470 or WP_000002907.1 or WP_000024297.1 | -
diacylglycerol kinase (n-C16:1) | 1,2-Diacyl-sn-glycerol (dihexadec-9-enoyl, n-C16:1) + ATP → ADP + H+ + 1,2-dihexadec-9-enoyl-sn-glycerol 3-phosphate | cytosol | 2.7.1.107 | BC21_RS01095 or BC21_RS17470 or WP_000024297.1 or WP_000002907.1 | -
diacylglycerol kinase (n-C18:0) | 1,2-Diacyl-sn-glycerol (dioctadecanoyl, n-C18:0) + ATP → ADP + H+ + 1,2-dioctadecanoyl-sn-glycerol 3-phosphate | cytosol | 2.7.1.107 | WP_000024297.1 or WP_000002907.1 or BC21_RS01095 or BC21_RS17470 | -
diacylglycerol kinase (n-C18:1) | 1,2-Diacyl-sn-glycerol (dioctadec-11-enoyl, n-C18:1) + ATP → ADP + H+ + 1,2-dioctadec-11-enoyl-sn-glycerol 3-phosphate | cytosol | 2.7.1.107 | WP_000024297.1 or WP_000002907.1 or BC21_RS01095 or BC21_RS17470 | -
Ethanolamine-Phosphate Cytidylyltransferase | (2-Aminoethyl)phosphonate + CTP + H+ → CMP-2-aminoethylphosphonate + Diphosphate | cytosol | 2.7.7.14 | BC21_RS20125 | -
Glycerophosphodiester Phosphodiesterase (Glycerophosphocholine) | sn-Glycero-3-phosphocholine + H2O → Choline + Glycerol 3-phosphate + H+ | cytosol | 3.1.4.2, 3.1.4.46 | (WP_000073575.1 or BC21_RS04290 or WP_000779084.1) or BC21_RS09800 | -
Choline dehydrogenase (NADP) | Choline + NADP+ ⇌ betaine aldehyde + H+ + NADPH | cytosol | - | BC21_RS14365 or BC21_RS15710 or BC21_RS03470 or BC21_RS21575 or BC21_RS00015 | -
Phosphatidylcholine:Sterol O-Acyltransferase | cholesterol + Phosphatidylcholine → lysophosphatidylcholine + cholesterol ester | cytosol | 2.3.1.43 | BC21_RS19220 or WP_000118816.1 | -
Lysolecithin 2,3-acylmutase | 2-Acyl-Sn-Glycero-3-Phosphocholine ⇌ lysophosphatidylcholine | cytosol | - | WP_000071140.1 or BC21_RS05450 | -
anteisoheptadecanoyl-Diacylglycerol kinase | 1,2-Dianteisoheptadecanoyl-sn-glycerol + ATP → ADP + H+ + 1,2-dianteisoheptadecanoyl-sn-glycerol 3-phosphate (14-methyl-hexadecanoyl, anteiso-C17) | cytosol | 2.7.1.107 | WP_000002907.1 or WP_000024297.1 or BC21_RS17470 or BC21_RS01095 | -
anteisopentadecanoyl-Diacylglycerol kinase | 1,2-Dianteisopentadecanoyl-sn-glycerol + ATP → ADP + H+ + 1,2-dianteisopentadecanoyl-sn-glycerol 3-phosphate (12-methyl-tetradecanoyl, anteiso-C15) | cytosol | 2.7.1.107 | WP_000002907.1 or WP_000024297.1 or BC21_RS01095 or BC21_RS17470 | -
isoheptadecanoyl-Diacylglycerol kinase | 1,2-Diisoheptadecanoyl-sn-glycerol + ATP → ADP + H+ + 1,2-diisoheptadecanoyl-sn-glycerol 3-phosphate (15-methyl-hexadecanoyl, iso-C17) | cytosol | 2.7.1.107 | WP_000024297.1 or WP_000002907.1 or BC21_RS17470 or BC21_RS01095 | -
isohexadecanoyl-Diacylglycerol kinase | 1,2-Diisohexadecanoyl-sn-glycerol + ATP → ADP + H+ + 1,2-diisohexadecanoyl-sn-glycerol 3-phosphate (14-methyl-pentadecanoyl, iso-C16) | cytosol | 2.7.1.107 | WP_000002907.1 or WP_000024297.1 or BC21_RS17470 or BC21_RS01095 | -
isopentadecanoyl-Diacylglycerol kinase | 1,2-Diisopentadecanoyl-sn-glycerol + ATP → ADP + H+ + 1,2-diisopentadecanoyl-sn-glycerol 3-phosphate (13-methyl-tetradecanoyl, iso-C15) | cytosol | 2.7.1.107 | WP_000024297.1 or WP_000002907.1 or BC21_RS01095 or BC21_RS17470 | -
isotetradecanoyl-Diacylglycerol kinase | 1,2-Diisotetradecanoyl-sn-glycerol + ATP → ADP + H+ + 1,2-diisotetradecanoyl-sn-glycerol 3-phosphate (12-methyl-tridecanoyl, iso-C14) | cytosol | 2.7.1.107 | WP_000002907.1 or WP_000024297.1 or BC21_RS17470 or BC21_RS01095 | -
Lysophospholipase L1 (2-acylglycerophosphoethanolamine, n-C12:0) | 1-Acyl-sn-glycero-3-phosphoethanolamine (n-C12:0) + H2O → laurate + sn-Glycero-3-phosphoethanolamine + H+ | cytosol | 3.1.1.5 | BC21_RS02170 or WP_000487652.1 | -
Glycerophosphodiester phosphodiesterase (Glycerophosphoethanolamine) | sn-Glycero-3-phosphoethanolamine + H2O → Ethanolamine + Glycerol 3-phosphate + H+ | cytosol | 3.1.4.46 | (WP_000073575.1 or BC21_RS04290 or WP_000779084.1) or BC21_RS09800 | -
Lysophospholipase L1 (2-acylglycerophosphoethanolamine, n-C14:0) | 1-Acyl-sn-glycero-3-phosphoethanolamine (n-C14:0) + H2O → sn-Glycero-3-phosphoethanolamine + H+ + tetradecanoate (n-C14:0) | cytosol | 3.1.1.5 | BC21_RS02170 or WP_000487652.1 | -
Lysophospholipase L1 (2-acylglycerophosphoethanolamine, n-C14:1) | 1-Acyl-sn-glycero-3-phosphoethanolamine (n-C14:1) + H2O → sn-Glycero-3-phosphoethanolamine + H+ + tetradecenoate (n-C14:1) | cytosol | 3.1.1.5 | WP_000487652.1 or BC21_RS02170 | -
Lysophospholipase L1 (2-acylglycerophosphoethanolamine, n-C16:0) | 1-Acyl-sn-glycero-3-phosphoethanolamine (n-C16:0) + H2O → sn-Glycero-3-phosphoethanolamine + H+ + Hexadecanoate (n-C16:0) | cytosol | 3.1.1.5 | BC21_RS02170 or WP_000487652.1 | -
Lysophospholipase L1 (2-acylglycerophosphoethanolamine, n-C16:1) | 1-Acyl-sn-glycero-3-phosphoethanolamine (n-C16:1) + H2O → sn-Glycero-3-phosphoethanolamine + H+ + Hexadecenoate (n-C16:1) | cytosol | 3.1.1.5 | WP_000487652.1 or BC21_RS02170 | -
Lysophospholipase L1 (2-acylglycerophosphoethanolamine, n-C18:0) | 1-Acyl-sn-glycero-3-phosphoethanolamine (n-C18:0) + H2O → sn-Glycero-3-phosphoethanolamine + H+ + octadecanoate (n-C18:0) | cytosol | 3.1.1.5 | BC21_RS02170 or WP_000487652.1 | -
Lysophospholipase L1 (2-acylglycerophosphoethanolamine, n-C18:1) | 1-Acyl-sn-glycero-3-phosphoethanolamine (n-C18:1) + H2O → sn-Glycero-3-phosphoethanolamine + H+ + octadecenoate (n-C18:1) | cytosol | 3.1.1.5 | BC21_RS02170 or WP_000487652.1 | -
Lysophospholipase L1 (2-acylglycerophosphoglycerol, n-C12:0) | 1-Acyl-sn-glycero-3-phosphoglycerol (n-C12:0) + H2O → laurate + Glycerophosphoglycerol + H+ | cytosol | 3.1.1.5 | WP_000487652.1 or BC21_RS02170 | -
Glycerophosphodiester phosphodiesterase (Glycerophosphoglycerol) | Glycerophosphoglycerol + H2O → Glycerol 3-phosphate + Glycerol + H+ | cytosol | 3.1.4.46 | (WP_000073575.1 or BC21_RS04290 or WP_000779084.1) or BC21_RS09800 | -
Lysophospholipase L1 (2-acylglycerophosphoglycerol, n-C14:0) | 1-Acyl-sn-glycero-3-phosphoglycerol (n-C14:0) + H2O → Glycerophosphoglycerol + H+ + tetradecanoate (n-C14:0) | cytosol | 3.1.1.5 | WP_000487652.1 or BC21_RS02170 | -
Lysophospholipase L1 (2-acylglycerophosphoglycerol, n-C14:1) | 1-Acyl-sn-glycero-3-phosphoglycerol (n-C14:1) + H2O → Glycerophosphoglycerol + H+ + tetradecenoate (n-C14:1) | cytosol | 3.1.1.5 | BC21_RS02170 or WP_000487652.1 | -
Lysophospholipase L1 (2-acylglycerophosphoglycerol, n-C16:0) | 1-Acyl-sn-glycero-3-phosphoglycerol (n-C16:0) + H2O → Glycerophosphoglycerol + H+ + Hexadecanoate (n-C16:0) | cytosol | 3.1.1.5 | WP_000487652.1 or BC21_RS02170 | -
Lysophospholipase L1 (2-acylglycerophosphoglycerol, n-C16:1) | 1-Acyl-sn-glycero-3-phosphoglycerol (n-C16:1) + H2O → Glycerophosphoglycerol + H+ + Hexadecenoate (n-C16:1) | cytosol | 3.1.1.5 | BC21_RS02170 or WP_000487652.1 | -
Lysophospholipase L1 (2-acylglycerophosphoglycerol, n-C18:0) | 1-Acyl-sn-glycero-3-phosphoglycerol (n-C18:0) + H2O → Glycerophosphoglycerol + H+ + octadecanoate (n-C18:0) | cytosol | 3.1.1.5 | WP_000487652.1 or BC21_RS02170 | -
Lysophospholipase L1 (2-acylglycerophosphoglycerol, n-C18:1) | 1-Acyl-sn-glycero-3-phosphoglycerol (n-C18:1) + H2O → Glycerophosphoglycerol + H+ + octadecenoate (n-C18:1) | cytosol | 3.1.1.5 | BC21_RS02170 or WP_000487652.1 | -
Lysophospholipase L2 (2-acylglycerophosphotidate, n-C12:0) | 2-dodecanoyl-sn-glycerol 3-phosphate + H2O → laurate + Glycerol 3-phosphate + 2 H+ | cytosol | 3.1.1.5 | WP_000487652.1 or BC21_RS02170 | -
Lysophospholipase L2 (2-acylglycerophosphotidate, n-C14:0) | 2-tetradecanoyl-sn-glycerol 3-phosphate + H2O → Glycerol 3-phosphate + 2 H+ + tetradecanoate (n-C14:0) | cytosol | 3.1.1.5 | BC21_RS02170 or WP_000487652.1 | -
Lysophospholipase L2 (2-acylglycerophosphotidate, n-C14:1) | 2-tetradec-7-enoyl-sn-glycerol 3-phosphate + H2O → Glycerol 3-phosphate + 2 H+ + tetradecenoate (n-C14:1) | cytosol | 3.1.1.5 | WP_000487652.1 or BC21_RS02170 | -
Lysophospholipase L2 (2-acylglycerophosphotidate, n-C16:0) | 2-hexadecanoyl-sn-glycerol 3-phosphate + H2O → Glycerol 3-phosphate + 2 H+ + Hexadecanoate (n-C16:0) | cytosol | 3.1.1.5 | BC21_RS02170 or WP_000487652.1 | -
Lysophospholipase L2 (2-acylglycerophosphotidate, n-C16:1) | 2-hexadec-9-enoyl-sn-glycerol 3-phosphate + H2O → Glycerol 3-phosphate + 2 H+ + Hexadecenoate (n-C16:1) | cytosol | 3.1.1.5 | BC21_RS02170 or WP_000487652.1 | -
Lysophospholipase L2 (2-acylglycerophosphotidate, n-C18:0) | 2-octadecanoyl-sn-glycerol 3-phosphate + H2O → Glycerol 3-phosphate + 2 H+ + octadecanoate (n-C18:0) | cytosol | 3.1.1.5 | WP_000487652.1 or BC21_RS02170 | -
Lysophospholipase L2 (2-acylglycerophosphotidate, n-C18:1) | 2-octadec-11-enoyl-sn-glycerol 3-phosphate + H2O → Glycerol 3-phosphate + 2 H+ + octadecenoate (n-C18:1) | cytosol | 3.1.1.5 | BC21_RS02170 or WP_000487652.1 | -
Lysophospholipase L2 (2-acylglycerophosphoethanolamine, n-C12:0) | 2-Acyl-sn-glycero-3-phosphoethanolamine (n-C12:0) + H2O → laurate + sn-Glycero-3-phosphoethanolamine + H+ | cytosol | 3.1.1.5 | WP_000487652.1 or BC21_RS02170 | -
Lysophospholipase L2 (2-acylglycerophosphoethanolamine, n-C14:0) | 2-Acyl-sn-glycero-3-phosphoethanolamine (n-C14:0) + H2O → sn-Glycero-3-phosphoethanolamine + H+ + tetradecanoate (n-C14:0) | cytosol | 3.1.1.5 | BC21_RS02170 or WP_000487652.1 | -
Lysophospholipase L2 (2-acylglycerophosphoethanolamine, n-C14:1) | 2-Acyl-sn-glycero-3-phosphoethanolamine (n-C14:1) + H2O → sn-Glycero-3-phosphoethanolamine + H+ + tetradecenoate (n-C14:1) | cytosol | 3.1.1.5 | WP_000487652.1 or BC21_RS02170 | -
Lysophospholipase L2 (2-acylglycerophosphoethanolamine, n-C16:0) | 2-Acyl-sn-glycero-3-phosphoethanolamine (n-C16:0) + H2O → sn-Glycero-3-phosphoethanolamine + H+ + Hexadecanoate (n-C16:0) | cytosol | 3.1.1.5 | BC21_RS02170 or WP_000487652.1 | -
Lysophospholipase L2 (2-acylglycerophosphoethanolamine, n-C16:1) | 2-Acyl-sn-glycero-3-phosphoethanolamine (n-C16:1) + H2O → sn-Glycero-3-phosphoethanolamine + H+ + Hexadecenoate (n-C16:1) | cytosol | 3.1.1.5 | WP_000487652.1 or BC21_RS02170 | -
Lysophospholipase L2 (2-acylglycerophosphoethanolamine, n-C18:0) | 2-Acyl-sn-glycero-3-phosphoethanolamine (n-C18:0) + H2O → sn-Glycero-3-phosphoethanolamine + H+ + octadecanoate (n-C18:0) | cytosol | 3.1.1.5 | WP_000487652.1 or BC21_RS02170 | -
Lysophospholipase L2 (2-acylglycerophosphoethanolamine, n-C18:1) | 2-Acyl-sn-glycero-3-phosphoethanolamine (n-C18:1) + H2O → sn-Glycero-3-phosphoethanolamine + H+ + octadecenoate (n-C18:1) | cytosol | 3.1.1.5 | BC21_RS02170 or WP_000487652.1 | -
Lysophospholipase L2 (2-acylglycerophosphoglycerol, n-C12:0) | 2-Acyl-sn-glycero-3-phosphoglycerol (n-C12:0) + H2O → laurate + Glycerophosphoglycerol + H+ | cytosol | 3.1.1.5 | BC21_RS02170 or WP_000487652.1 | -
Lysophospholipase L2 (2-acylglycerophosphoglycerol, n-C14:0) | 2-Acyl-sn-glycero-3-phosphoglycerol (n-C14:0) + H2O → Glycerophosphoglycerol + H+ + tetradecanoate (n-C14:0) | cytosol | 3.1.1.5 | BC21_RS02170 or WP_000487652.1 | -
Lysophospholipase L2 (2-acylglycerophosphoglycerol, n-C14:1) | 2-Acyl-sn-glycero-3-phosphoglycerol (n-C14:1) + H2O → Glycerophosphoglycerol + H+ + tetradecenoate (n-C14:1) | cytosol | 3.1.1.5 | BC21_RS02170 or WP_000487652.1 | -
Lysophospholipase L2 (2-acylglycerophosphoglycerol, n-C16:0) | 2-Acyl-sn-glycero-3-phosphoglycerol (n-C16:0) + H2O → Glycerophosphoglycerol + H+ + Hexadecanoate (n-C16:0) | cytosol | 3.1.1.5 | BC21_RS02170 or WP_000487652.1 | -
Lysophospholipase L2 (2-acylglycerophosphoglycerol, n-C16:1) | 2-Acyl-sn-glycero-3-phosphoglycerol (n-C16:1) + H2O → Glycerophosphoglycerol + H+ + Hexadecenoate (n-C16:1) | cytosol | 3.1.1.5 | BC21_RS02170 or WP_000487652.1 | -
Lysophospholipase L2 (2-acylglycerophosphoglycerol, n-C18:0) | 2-Acyl-sn-glycero-3-phosphoglycerol (n-C18:0) + H2O → Glycerophosphoglycerol + H+ + octadecanoate (n-C18:0) | cytosol | 3.1.1.5 | WP_000487652.1 or BC21_RS02170 | -
Lysophospholipase L2 (2-acylglycerophosphoglycerol, n-C18:1) | 2-Acyl-sn-glycero-3-phosphoglycerol (n-C18:1) + H2O → Glycerophosphoglycerol + H+ + octadecenoate (n-C18:1) | cytosol | 3.1.1.5 | WP_000487652.1 or BC21_RS02170 | -
Serine-phosphoethanolamine ethanolaminephosphohydrolase | H2O + Serine phosphoethanolamine ⇌ O-phosphonatoethanaminium(1-) + H+ + L-serine | cytosol | - | BC21_RS06100 | -
Phosphoethanolamine Cytidyltransferase | CTP + O-phosphonatoethanaminium(1-) + H+ → CDP-ethanolamine(1-) + Diphosphate | cytosol | 2.7.7.14 | BC21_RS20125 | -
Alkyl Acylglycerol Phosphoethanolamine Transferase | 1-alkyl 2-acylglycerol + CDP-ethanolamine(1-) + H+ → 1-alkyl 2-acylglycerol 3-phosphoethanolamine + CMP + H2O | cytosol | - | BC21_RS22890 or WP_000964134.1 | -
S-Adenosyl-L-Methionine:Ethanolamine-Phosphate N-Methyltransferase | S-Adenosyl-L-methionine + O-phosphonatoethanaminium(1-) ⇌ N-methylethanolaminium phosphate(1-) + S-Adenosyl-L-homocysteine + H+ | cytosol | 2.1.1.103 | WP_000139119.1 | -
CTP:N-methylethanolamine-phosphate cytidylyltransferase | N-methylethanolaminium phosphate(1-) + CTP + H+ ⇌ CDP-N-methylethanolamine + Diphosphate | cytosol | - | BC21_RS07585 or WP_000246158.1 | -

Subsystem: Glycerophospholipid metabolism